One subsystem of PlantCoreMetabolism v1.3.0 (NAMlab/PlantEd), a genome-scale metabolic model of an organism or community that the file does not name: 3 reactions.

1. GLUTDECARBOX-RXN:Glutamate decarboxylase, EC 4.1.1.15
   GLT + H+ → 4-AMINO-BUTYRATE + CARBON-DIOXIDE  (cytoplasm)

2. GLUTDECARBOX-RXN:Glutamate decarboxylase, EC 4.1.1.15
   GLT + H+ → 4-AMINO-BUTYRATE + CARBON-DIOXIDE  (cytoplasm)

3. GLUTDECARBOX-RXN:Glutamate decarboxylase, EC 4.1.1.15
   GLT + H+ → 4-AMINO-BUTYRATE + CARBON-DIOXIDE  (cytoplasm)

Subsystem: glutamatedegradationIV